Fatty Acid Degradation in Mycoplasmoides genitalium G37
Subsystem of KBase model GCF_000027325.1, a genome-scale metabolic model of Mycoplasmoides genitalium G37. It holds 3 reactions.
The model file names no subsystems; reactions are grouped by the subsystem or pathway that their identifiers have in BiGG, VMH, KEGG or MetaCyc, so a group may be only a fragment of its pathway.

1. Acetyl-CoA:acetyl-CoA C-acetyltransferase, EC 2.3.1.9
   2 Acetyl-CoA → CoA + Acetoacetyl-CoA  (cytosol)

2. Fatty acid oxidation (double bond on odd num. carbon), peroxisomal
   6 NADH + 7 Acetyl-CoA + 5 H2O2 + 7 H+ → 6 H2O + 6 NAD + 5 O2 + 6 CoA + Tetradecenoyl-CoA  (cytosol)

3. Fatty acid oxidation (double bond on odd num. carbon), peroxisomal
   8 NADH + 9 Acetyl-CoA + 7 H2O2 + 9 H+ → 8 H2O + 8 NAD + 7 O2 + 8 CoA + Octadecenoyl-CoA  (cytosol)